Butanoate metabolism in Pyramidobacter piscolens (metagenomic species pangenome msp_0409)
Subsystem of Gut microbiome atlas model msp_0409, a genome-scale metabolic model of Pyramidobacter piscolens (metagenomic species pangenome msp_0409). It holds 9 reactions.
The model file names no subsystems; reactions are grouped by the subsystem or pathway that their identifiers have in BiGG, VMH, KEGG or MetaCyc, so a group may be only a fragment of its pathway.

reaction | equation | compartment | EC | gene rule | PMID
Butanoyl-CoA:orthophosphate butanoyltransferase | Phosphate + H+ + Butyryl-CoA <=> CoA + Butanoylphosphate | cytosol | 2.3.1.19 | - | -
(R,R)-Butane-2,3-diol:NAD+ oxidoreductase | NAD + BDOH <=> NADH + H+ + ACTN | cytosol | 1.1.1.4 | - | -
(S,S)-Butane-2,3-diol:NAD+ oxidoreductase | NADH + H+ + ACTN => NAD + (S,S)-2,3-Butanediol | cytosol | 1.1.1.76 | - | -
rxn02527 | NADH + H+ + Butanal => NAD + n-Butanol | cytosol | 1.1.1.- | - | -
rxn02528 | NADPH + H+ + Butanal <=> NADP + n-Butanol | cytosol | 1.1.1.- | - | -
rxn02768 | H2O + Glutaconyl-1-CoA <=> 2-Hydroxyglutaryl-CoA | cytosol | 4.2.1.- | - | -
(E)-Glutaconate CoA-transferase | Acetyl-CoA + 2-Hydroxyglutarate <=> Acetate + 2-Hydroxyglutaryl-CoA | cytosol | 2.8.3.12 | - | -
Butanoyl-CoA:acetate CoA-transferase | Acetate + Butyryl-CoA => Acetyl-CoA + Butyrate | cytosol | 2.8.3.8 | - | -
acetyl-CoA: 4-hydroxybutanoate CoA transferase | Acetyl-CoA + 4-Hydroxybutanoate <=> Acetate + 4-Hydroxybutyryl-CoA | cytosol | 2.8.3.- | - | -